One carbon pool by folate in Ligilactobacillus salivarius
Subsystem of Lactobacillus salivarius strain JCM 1042 (Tjmoutinho/Lactobacillus), a genome-scale metabolic model of Ligilactobacillus salivarius. It holds 10 reactions and 6 genes.
The model file names no subsystems; reactions are grouped by the subsystem or pathway that their identifiers have in BiGG, VMH, KEGG or MetaCyc, so a group may be only a fragment of its pathway.

1. 5,10-methylenetetrahydrofolate:NADP+ oxidoreductase, EC 1.5.1.5
   NADP + 5-10-Methylenetetrahydrofolate <-> NADPH + 5-10-Methenyltetrahydrofolate  (cytosol)
   Genes: 1624__SBML_DOT6SBML_DOT__peg_._204 and 1624__SBML_DOT6SBML_DOT__peg_._204

2. 5,10-Methenyltetrahydrofolate 5-hydrolase(decyclizing), EC 3.5.4.9
   H2O + 5-10-Methenyltetrahydrofolate <-> H+ + 10-Formyltetrahydrofolate  (cytosol)
   Genes: 1624__SBML_DOT6SBML_DOT__peg_._450 or (1624__SBML_DOT6SBML_DOT__peg_._204 and 1624__SBML_DOT6SBML_DOT__peg_._204)

3. Formate:tetrahydrofolate ligase (ADP-forming), EC 6.3.4.3
   ATP + Formate + Tetrahydrofolate <-> ADP + Phosphate + 10-Formyltetrahydrofolate  (cytosol)
   Genes: 1624__SBML_DOT6SBML_DOT__peg_._450

4. rxn03005, EC 2.1.2.2
   2 H+ + Tetrahydrofolate + N-Formyl-GAR <-> H2O + 5-10-Methenyltetrahydrofolate + GAR  (cytosol)
   Genes: 1624__SBML_DOT6SBML_DOT__peg_._340

5. S-Aminomethyldihydrolipoylprotein:(6S)-tetrahydrofolate aminomethyltransferase (ammonia-forming), EC 2.1.2.10
   H2O + 5-10-Methenyltetrahydrofolate <-> H+ + 5-Formyltetrahydrofolate  (cytosol)
   Genes: 1624__SBML_DOT6SBML_DOT__peg_._340

6. 5-Formyltetrahydrofolate:L-glutamate N-formiminotransferase, EC 2.1.2.5
   L-Glutamate + 5-Formyltetrahydrofolate <-> H+ + Tetrahydrofolate + N-Formyl-L-glutamate  (cytosol)
   Genes: 1624__SBML_DOT6SBML_DOT__peg_._284

7. 5,6,7,8-Tetrahydrofolate:NADP+ oxidoreductase, EC 1.5.1.3
   NADP + Tetrahydrofolate <-> NADPH + H+ + Dihydrofolate  (cytosol)
   Genes: 1624__SBML_DOT6SBML_DOT__peg_._381

8. Dihydrofolate:NADP+ oxidoreductase, EC 1.5.1.3
   NADP + Dihydrofolate <-> NADPH + H+ + Folate  (cytosol)
   Genes: 1624__SBML_DOT6SBML_DOT__peg_._381

9. 5-Formyltetrahydrofolate cyclo-ligase (ADP-forming), EC 6.3.3.2
   ATP + 5-Formyltetrahydrofolate -> ADP + Phosphate + 5-10-Methenyltetrahydrofolate  (cytosol)
   Genes: 1624__SBML_DOT6SBML_DOT__peg_._219

10. 5-methyltetrahydrofolate:NAD+ oxidoreductase, EC 1.5.1.20
   NADH + H+ + 5-10-Methylenetetrahydrofolate -> NAD + 5-Methyltetrahydrofolate  (cytosol)